SRR9274796.asm1 (Gibbons-Lab/2021_microbiome_course_data): Lysine metabolism
Organism: an organism or community that the file does not name
3 reactions and 4 genes.
The model file names no subsystems; reactions are grouped by the subsystem or pathway that their identifiers have in BiGG, VMH, KEGG or MetaCyc, so a group may be only a fragment of its pathway.

1. L-aminoadipate-semialdehyde dehydrogenase (NADH) (AASAD3), EC 1.2.1.31
   L 2 Aminoadipate 6 semialdehyde + H2O + NAD+ -> L 2 Aminoadipate + 2 H+ + NADH  (cytosol)
   Rhea 12308, 12309; KEGG R03102; MetaNetX MNXR95158

2. 2 aminoadipate transaminase (AATA), EC 2.6.1.39
   2 Oxoadipate + L-Glutamate <-> L 2 Aminoadipate + 2-Oxoglutarate  (cytosol)
   Genes: k141_22_22 or k141_24_10 or k141_54_164
   Rhea 12601, 12602; KEGG R01939; MetaNetX MNXR95160

3. Glutaryl-CoA synthetase (GLCOAS), EC 6.2.1.6
   ATP + CoA + Glutarate -> ADP + Glutaryl-CoA mitochondria + Phosphate  (cytosol)
   Genes: k141_26_33
   Rhea 14169, 14170; KEGG R02402; MetaNetX MNXR100212